One subsystem of ICLAU Benito-Vaquerizo (cobra) (asuazos/Tesis_DIB), a genome-scale metabolic model of an organism or community that the file does not name: 4 reactions and 3 genes.
The model file names no subsystems; reactions are grouped by the subsystem or pathway that their identifiers have in BiGG, VMH, KEGG or MetaCyc, so a group may be only a fragment of its pathway.

1. L-threo-3-Methylaspartate carboxy-aminomethylmutase, EC 5.4.99.1
   L-threo-3-Methylaspartate <=> L-Glutamate  (cytosol_auto)
   Genes: CAETHG_RS09230 and CAETHG_RS09240

2. (3S)-citramalate pyruvate-lyase, EC 4.1.3.22
   Citramalate <=> Acetate + Pyruvate  (cytosol_auto)

3. (S)-2-Methylmalate hydro-lyase, EC 4.2.1.34
   Citramalate <=> H2O + Mesaconate  (cytosol_auto)

4. L-threo-3-Methylaspartate ammonia-lyase, EC 4.3.1.2
   L-threo-3-Methylaspartate <=> NH3 + Mesaconate  (cytosol_auto)
   Genes: CAETHG_RS09225

Subsystem: C5-Branched dibasic acid metabolism